341220.0 (lanl/friendlyNets): Valine, leucine and isoleucine biosynthesis
Organism: Lactonifactor longoviformis
11 reactions and 16 genes.
The model file names no subsystems; reactions are grouped by the subsystem or pathway that their identifiers have in BiGG, VMH, KEGG or MetaCyc, so a group may be only a fragment of its pathway.

- H2O + Acetyl-CoA + 3-Methyl-2-oxobutanoate -> 2-Isopropylmalate + CoA + H+ in the cytosol. acetyl-CoA:3-methyl-2-oxobutanoate C-acetyltransferase (thioester-hydrolysing, carboxymethyl-forming) (EC 2.3.3.13, 4.1.3.12), encoded by WP_072849546.1 or WP_103711398.1.
- 2-Isopropylmalate <-> H2O + 2-Isopropylmaleate in the cytosol. 2-Isopropylmalate hydro-lyase (EC 4.2.1.33), encoded by WP_072851011.1 or (WP_072851011.1 and WP_072851009.1) or WP_072851009.1.
- 3-Isopropylmalate <-> 2-Isopropylmaleate + H2O in the cytosol. 3-Isopropylmalate hydro-lyase (EC 4.2.1.33), encoded by WP_072851011.1 or (WP_072851011.1 and WP_072851009.1) or WP_072851009.1.
- 2,3-Dihydroxy-3-methylvalerate + NADP <-> (R)-3-Hydroxy-3-methyl-2-oxopentanoate + NADPH + H+ in the cytosol. (R)-2,3-Dihydroxy-3-methylpentanoate:NADP+ oxidoreductase (isomerizing) (EC 1.1.1.86), encoded by WP_072851007.1.
- NAD + 3-Isopropylmalate <-> 2-isopropyl-3-oxosuccinate + NADH + H+ in the cytosol. 3-Isopropylmalate:NAD+ oxidoreductase (EC 1.1.1.85), encoded by WP_072853126.1.
- H+ + 2-isopropyl-3-oxosuccinate -> CO2 + 4MOP in the cytosol. 2-Oxo-4-methyl-3-carboxypentanoate decarboxylation, no gene assigned.
- H2O + NAD + L-Isoleucine <-> NADH + NH3 + H+ + 3MOP in the cytosol. L-Isoleucine:NAD+ oxidoreductase(deaminating) (EC 1.4.1.9), encoded by WP_072854347.1.
- 2,3-Dihydroxy-3-methylvalerate -> H2O + 3MOP in the cytosol. (R)-2,3-Dihydroxy-3-methylpentanoate hydro-lyase (EC 4.2.1.9), encoded by WP_072854105.1 or WP_072848919.1 or WP_072853123.1 or WP_072848922.1 or WP_072853072.1.
- NADH + CO2 + 2-Oxobutyrate <-> D-erythro-3-Methylmalate + NAD in the cytosol. (2R,3S)-3-methylmalate:NAD+ oxidoreductase (EC 1.1.1.85), encoded by WP_072853126.1.
- NADP + 2,3-Dihydroxy-isovalerate <-> 2-Oxo-3-hydroxyisovalerate + NADPH + H+ in the cytosol. (R)-2,3-Dihydroxy-3-methylbutanoate:NADP+ oxidoreductase (isomerizing) (EC 1.1.1.86), encoded by WP_072851007.1.
- Pyruvate + H+ + 2-Oxobutyrate -> 2-Aceto-2-hydroxybutanoate + CO2 in the cytosol. pyruvate:2-oxobutanoate acetaldehydetransferase (decarboxylating) (EC 2.2.1.6), encoded by WP_072848721.1 or WP_072853121.1 or WP_072851005.1 or WP_072848720.1.

Genes: WP_072849546.1, WP_103711398.1, WP_072851007.1, WP_072851011.1, WP_072851009.1, WP_072853126.1, WP_072854347.1, WP_072854105.1, WP_072848919.1, WP_072853123.1, WP_072848922.1, WP_072853072.1, WP_072848721.1, WP_072853121.1, WP_072851005.1, WP_072848720.1